EMBL GEMs Lachnoanaerobaculum saburreum DNF00896: Valine, leucine, and isoleucine metabolism
Organism: Lachnoanaerobaculum saburreum DNF00896
15 reactions and 11 genes.
The model file names no subsystems; reactions are grouped by the subsystem or pathway that their identifiers have in BiGG, VMH, KEGG or MetaCyc, so a group may be only a fragment of its pathway.

1. Acetolactate synthase (ACLS), EC 2.2.1.6
   H+ + 2 Pyruvate -> (S)-2-Acetolactate + CO2  (cytosol)
   Genes: WP_060931122.1 or WP_060931148.1 or (WP_009445922.1 and WP_060931122.1) or (WP_009445922.1 and WP_060931148.1)

2. Ketol-acid reductoisomerase (2,3-dihydroxy-3-methylbutanoate) (KARA1), EC 1.1.1.86
   (R)-2,3-Dihydroxy-3-methylbutanoate + NADP+ <-> (S)-2-Acetolactate + H+ + NADPH  (cytosol)
   Genes: WP_060932186.1

3. Dihydroxy-acid dehydratase (2,3-dihydroxy-3-methylbutanoate) (DHAD1), EC 4.2.1.9
   (R)-2,3-Dihydroxy-3-methylbutanoate -> 3-Methyl-2-oxobutanoate + H2O  (cytosol)
   Genes: WP_060931149.1

4. 2-isopropylmalate synthase (IPPS), EC 2.3.3.13
   3-Methyl-2-oxobutanoate + Acetyl-CoA + H2O -> 3-Carboxy-3-hydroxy-4-methylpentanoate + CoA + H+  (cytosol)
   Genes: WP_060930854.1

5. 2-isopropylmalate hydratase (IPPMIb), EC 4.2.1.33
   2-Isopropylmaleate + H2O <-> 3-Carboxy-3-hydroxy-4-methylpentanoate  (cytosol)
   Genes: WP_060930722.1 and WP_060930723.1

6. Valine transaminase (VALTA), EC 2.6.1.6
   2-Oxoglutarate + L-Valine <-> 3-Methyl-2-oxobutanoate + L-Glutamate  (cytosol)
   Genes: WP_060931176.1

7. Isoleucine transaminase (ILETA), EC 2.6.1.42
   2-Oxoglutarate + L-Isoleucine <-> (S)-3-Methyl-2-oxopentanoate + L-Glutamate  (cytosol)
   Genes: WP_060931176.1

8. Leucine transaminase (LEUTA), EC 2.6.1.67
   2-Oxoglutarate + L-Leucine <-> 4-Methyl-2-oxopentanoate + L-Glutamate  (cytosol)
   Genes: WP_060931176.1

9. 3-isopropylmalate dehydrogenase (IPMD), EC 1.1.1.85
   3-Carboxy-2-hydroxy-4-methylpentanoate + NAD+ -> 3-Carboxy-4-methyl-2-oxopentanoate + H+ + NADH  (cytosol)
   Genes: WP_060931167.1

10. 2-Oxo-4-methyl-3-carboxypentanoate decarboxylation (OMCDC), EC 1.1.1.85
   3-Carboxy-4-methyl-2-oxopentanoate + H+ -> 4-Methyl-2-oxopentanoate + CO2  (cytosol)
   Genes: WP_060931167.1 (can also be spontaneous)

11. 3-isopropylmalate dehydratase (IPPMIa), EC 4.2.1.33
   3-Carboxy-2-hydroxy-4-methylpentanoate <-> 2-Isopropylmaleate + H2O  (cytosol)
   Genes: WP_060930722.1 and WP_060930723.1

12. L-threonine deaminase (THRD_L), EC 4.3.1.19
   L-Threonine -> 2-Oxobutanoate + Ammonium  (cytosol)
   Genes: WP_009444553.1

13. 2-aceto-2-hydroxybutanoate synthase (ACHBS), EC 2.2.1.6
   2-Oxobutanoate + H+ + Pyruvate -> (S)-2-Aceto-2-hydroxybutanoate + CO2  (cytosol)
   Genes: (WP_009445922.1 and WP_060931122.1) or (WP_009445922.1 and WP_060931148.1)

14. Ketol-acid reductoisomerase (2-Acetolactate) (KARA2), EC 1.1.1.86
   (S)-2-Aceto-2-hydroxybutanoate + H+ + NADPH <-> (R)-2,3-Dihydroxy-3-methylpentanoate + NADP+  (cytosol)
   Genes: WP_060932186.1

15. Dihydroxy-acid dehydratase (2,3-dihydroxy-3-methylpentanoate) (DHAD2), EC 4.2.1.9
   (R)-2,3-Dihydroxy-3-methylpentanoate -> (S)-3-Methyl-2-oxopentanoate + H2O  (cytosol)
   Genes: WP_060931149.1